One subsystem of bin1 (pavan-kumar-s/community_modelling), a genome-scale metabolic model of an organism or community that the file does not name: 4 reactions and 6 genes.

reaction | equation | compartment | EC | gene rule | PMID
L-Glutamate:NADP+ oxidoreductase (deaminating) | H2O + L-Glutamate + NADP <=> H+ + NH3 + 2-Oxoglutarate + NADPH | cytosol | 1.4.1.4 | (NODE_1_1396547_1395180 or NODE_17_34220_32871 or NODE_2_740639_742054) and NODE_1_606118_604778 and NODE_2_736169_740626 | -
L-Glutamate:ammonia ligase (ADP-forming) | NH3 + ATP + L-Glutamate => Phosphate + H+ + ADP + L-Glutamine | cytosol | 6.3.1.2 | NODE_35_68242_69648 | -
glutamine synthetase, putative | NH3 + ATP + Undecaprenyl-diphospho-N-acetylmuramoyl-(N-acetylglucosamine)-L-alanyl-D-glutamyl-L-lysyl-D-alanyl-D-alanine => Phosphate + H+ + ADP + Undecaprenyl-diphospho-N-acetylmuramoyl-(N-acetylglucosamine)-L-alanyl-D-glutaminyl-L-lysyl-D-alanyl-D-alanine | cytosol | 6.3.1.2 | NODE_35_68242_69648 | -
glutamine synthetase, putative | NH3 + ATP + Undecaprenyl-diphospho-N-acetylmuramoyl--N-acetylglucosamine-L-ala-D-glu-meso-2-6-diaminopimeloyl-D-ala-D-ala => Phosphate + H+ + ADP + Undecaprenyl-diphospho-N-acetylmuramoyl-(N-acetylglucosamine)-L-alanyl-D-glutaminyl-meso-2,6-diaminopimeloyl-D-alanyl-D-alanine | cytosol | 6.3.1.2 | NODE_35_68242_69648 | -

Genes: NODE_1_1396547_1395180, NODE_17_34220_32871, NODE_2_740639_742054, NODE_1_606118_604778, NODE_2_736169_740626, NODE_35_68242_69648

Subsystem: nitrate reduction VI (assimilatory)